acetylene degradation in an organism or community that the file does not name
Subsystem of filtered-Reactions.tbl (DriesClose/Validation-PaRMMoSaHN), a genome-scale metabolic model of an organism or community that the file does not name. It holds 19 reactions and 8 genes.

1. acetyl-CoA:phosphate acetyltransferase, EC 2.3.1.8
   Phosphate + Acetyl-CoA ⇌ CoA + Acetylphosphate  (cytosol)
   Genes: EABAIN_08950

2. ATP:acetate phosphotransferase, EC 2.7.2.1
   ATP + Acetate ⇌ ADP + Acetylphosphate  (cytosol)
   Genes: EABAIN_11190 or EABAIN_11195

3. Ethanol:NAD+ oxidoreductase, EC 1.1.1.1
   NAD + Ethanol ⇌ H+ + NADH + Acetaldehyde  (cytosol)
   Genes: EABAIN_11850

4. Glycerol:NAD+ oxidoreductase, EC 1.1.1.1
   NAD + Glycerol ⇌ H+ + NADH + D-Glyceraldehyde  (cytosol)
   Genes: EABAIN_01540 or EABAIN_01890 or EABAIN_06590 or EABAIN_10490 or EABAIN_11850

5. Retinol:NAD+ oxidoreductase, EC 1.1.1.1
   NAD + Retinol ⇌ H+ + NADH + Retinal  (cytosol)
   Genes: EABAIN_11850

6. Propane-1,3-diol:NAD+ 1-oxidoreductase, EC 1.1.1.1
   H+ + NADH + Propanal ⇌ NAD + Optal  (cytosol)
   Genes: EABAIN_11850

7. Phenylethylalcohol:NAD+ oxidoreductase, EC 1.1.1.1
   NAD + 2-phenylethanol ⇌ H+ + NADH + alpha-Tolualdehyde  (cytosol)
   Genes: EABAIN_11850

8. 4-Hydroxyphenylethanol:NAD+ oxidoreductase, EC 1.1.1.1
   NAD + Tyrosol ⇌ H+ + NADH + 4-Hydroxyphenylacetaldehyde  (cytosol)
   Genes: EABAIN_11850

9. rxn03282, EC 1.1.1.1
   NAD + 5beta-Cholestane-3alpha,7alpha,26-triol ⇌ H+ + NADH + 3alpha,7alpha-Dihydroxy-5beta-cholestan-26-al  (cytosol)
   Genes: EABAIN_11850

10. 3,4-Dihydroxyphenylethyleneglycol:NAD+ oxidoreductase, EC 1.1.1.1
   NAD + 3,4-Dihydroxyphenylethyleneglycol ⇌ H+ + NADH + 3,4-Dihydroxymandelaldehyde  (cytosol)
   Genes: EABAIN_11850

11. 3-Methylbutanol:NAD(P) oxidoreductase, EC 1.1.1.1
   NAD + Isoamyl alcohol ⇌ H+ + NADH + 3-Methylbutanal  (cytosol)
   Genes: EABAIN_11850

12. 1-hydroxymethylnaphthalene:NAD+ oxidoreductase, EC 1.1.1.1
   NAD + 1-Naphthalenemethanol ⇌ H+ + NADH + 1-Naphthaldehyde  (cytosol)
   Genes: EABAIN_11850

13. (2-naphthyl)methanol:NAD+ oxidoreductase, EC 1.1.1.1
   NAD + (2-Naphthyl)methanol ⇌ H+ + NADH + 2-Naphthaldehyde  (cytosol)
   Genes: EABAIN_11850

14. Trichloroethanol:NAD+ oxidoreductase, EC 1.1.1.1
   H+ + NADH + Chloral hydrate → H2O + NAD + Trichloroethanol  (cytosol)
   Genes: EABAIN_11850

15. alcophosphamide:NAD+ oxidoreductase, EC 1.1.1.1
   H+ + NADH + Aldophosphamide ⇌ NAD + Alcophosphamide  (cytosol)
   Genes: EABAIN_11850

16. 2-phenyl-1,3-propanediol monocarbamate:NAD+ oxidoreductase, EC 1.1.1.1
   NAD + 2-Phenyl-1,3-propanediol monocarbamate ⇌ H+ + NADH + 3-Carbamoyl-2-phenylpropionaldehyde  (cytosol)
   Genes: EABAIN_11850

17. 4-hydroxy-5-phenyltetrahydro-1,3-oxazin-2-one:NAD+ oxidoreductase, EC 1.1.1.1
   NAD + 4-Hydroxy-5-phenyltetrahydro-1,3-oxazin-2-one ⇌ H+ + NADH + 5-Phenyl-1,3-oxazinane-2,4-dione  (cytosol)
   Genes: EABAIN_11850

18. trans-3-Chloro-2-propene-1-ol:NAD+ oxidoreductase, EC 1.1.1.1
   NAD + trans-3-Chloro-2-propene-1-ol ⇌ H+ + NADH + 3-Chloroallyl aldehyde  (cytosol)
   Genes: EABAIN_11850

19. cis-3-Chloro-2-propene-1-ol:NAD+ oxidoreductase, EC 1.1.1.1
   NAD + cis-3-Chloro-2-propene-1-ol ⇌ H+ + NADH + cis-3-Chloroallyl aldehyde  (cytosol)
   Genes: EABAIN_11850

Genes: EABAIN_08950, EABAIN_11190, EABAIN_11195, EABAIN_11850, EABAIN_01540, EABAIN_01890, EABAIN_06590, EABAIN_10490